One subsystem of Generated by homology with MetaCyc database (JunGeng/Microbiota-D3), a genome-scale metabolic model of Streptococcus sp. M143: 5 reactions and 5 genes.

- ATP + (R)-mevalonate diphosphate → ADP + CO2 + isopentenyl diphosphate + phosphate in the system. diphosphomevalonate decarboxylase;mevalonate diphosphate decarboxylase (EC 4.1.1.33), encoded by WP_000375371.1. Rhea 23733; KEGG R01121.
- isopentenyl diphosphate ⇌ dimethylallyl diphosphate in the system. isopentenyl-diphosphate Delta-isomerase;isopentenyl-diphosphate delta-isomerase;isopentenyl diphosphate isomerase;isopentenyl pyrophosphate isomerase;IPP isomerase (EC 5.3.3.2), encoded by WP_000210660.1. Rhea 23287; KEGG R01123.
- 2 acetyl-CoA ⇌ acetoacetyl-CoA + CoA in the system. acetyl-CoA C-acetyltransferase;acetoacetyl-CoA thiolase;acetyl-CoA acetyltransferase;acetoacetyl-CoA beta-ketothiolase (EC 2.3.1.9), encoded by WP_000704361.1 or WP_009013824.1. Rhea 21039; KEGG R00238.
- acetoacetyl-CoA + acetyl-CoA + H2O ⇌ (S)-3-hydroxy-3-methylglutaryl-CoA + CoA + H+ in the system. hydroxymethylglutaryl CoA synthase;hydroxymethylglutaryl-CoA synthase;hydroxymethyl glutaryl-CoA synthase (EC 2.3.3.10), encoded by WP_025168409.1. Rhea 10191; KEGG R01978.
- CoA + (R)-mevalonate + 2 NADP+ ⇌ (S)-3-hydroxy-3-methylglutaryl-CoA + 2 NADPH + 2 H+ in the system. 3-hydroxy-3-methylglutaryl-CoA reductase;3-hydroxy-3-methylglutaryl coenzyme A reductase;3-hydroxy-3-methylglutaryl-coenzyme A reductase;hydroxymethylglutaryl-CoA reductase;3-hydroxy-3methylglutary-CoA reductase (EC 1.1.1.34), encoded by WP_000704361.1. Rhea 15992; KEGG R02082.

Genes: WP_000210660.1, WP_025168409.1, WP_000375371.1, WP_000704361.1, WP_009013824.1

Subsystem: isoprene biosynthesis II (engineered)